CoA synthesis in Campylobacter subantarcticus LMG 24374
Subsystem of AGORA2 Campylobacter subantarcticus LMG 24374, a genome-scale metabolic model of Campylobacter subantarcticus LMG 24374, version 2.01. It holds 10 reactions and 8 genes.

1. acyl-carrier protein synthase, EC 2.7.8.7
   apoprotein + CoA => acyl carrier protein + H+ + adenosine 3,5-bismonophosphate(4-)  (cytosol)
   Genes: CSUB8521_RS01430

2. 3-methyl-2-oxobutanoate hydroxymethyltransferase, EC 2.1.2.11
   3-methyl-2-oxobutanoate + H2O + 5,10-Methylenetetrahydrofolate => 2-Dehydropantoate + 5,6,7,8-Tetrahydrofolate  (cytosol)
   Genes: CSUB8521_RS07875

3. 2 dehydropantoate 2 reductase, EC 1.1.1.169
   2-Dehydropantoate + H+ + NADPH <=> NADP+ + (R)-Pantoate  (cytosol)
   Genes: CSUB8521_RS05585

4. pantothenate synthase, EC 6.3.2.1
   beta-alanine + ATP + (R)-Pantoate => AMP + H+ + (R)-Pantothenate + Diphosphate  (cytosol)
   Genes: CSUB8521_RS07870

5. Pantothenate Kinase, EC 2.7.1.33
   ATP + (R)-Pantothenate => D-4-Phosphopantothenate + ADP + H+  (cytosol)
   Genes: CSUB8521_RS02565

6. Phosphopantothenate-Cysteine Ligase, EC 6.3.2.-, 6.3.2.5
   D-4-Phosphopantothenate + ATP + L-cysteine => N-((R)-4-Phosphopantothenoyl)-L-cysteine + AMP + H+ + Diphosphate  (cytosol)
   Genes: CSUB8521_RS05745

7. Phosphopantothenoylcysteine Decarboxylase, EC 4.1.1.36
   N-((R)-4-Phosphopantothenoyl)-L-cysteine + H+ => CO2 + Pantetheine 4-phosphate  (cytosol)
   Genes: CSUB8521_RS05745 and CSUB8521_RS05745

8. Phosphopantetheine Adenylyltransferase (Ec 2.7.7.3)
   ATP + H+ + Pantetheine 4-phosphate => Dephospho-CoA + Diphosphate  (cytosol)
   Genes: CSUB8521_RS03950

9. Dephospho Coenzyme A Kinase, EC 2.7.1.24
   ATP + Dephospho-CoA => ADP + CoA + H+  (cytosol)
   Genes: CSUB8521_RS00310

10. (R)-4-Phosphopantothenate:L-Cysteine Ligase Ec:6.3.2.5
   D-4-Phosphopantothenate + CTP + L-cysteine => N-((R)-4-Phosphopantothenoyl)-L-cysteine + CMP + H+ + Diphosphate  (cytosol)
   Genes: CSUB8521_RS05745